One subsystem of Staphylococcus_aureus_RF122_SEED_model (yw595/SEED), a genome-scale metabolic model of Staphylococcus aureus RF122: 5 reactions and 5 genes.

1. (S)-3-Hydroxyisobutyryl-CoA hydro-lyase, EC 4.2.1.17
   H2O + Methacrylyl-CoA <=> (S)-3-Hydroxyisobutyryl-CoA  (cytosol)
   Genes: peg.391

2. 2-methylpropanoyl-CoA:enzyme N6-(dihydrolipoyl)lysine, EC 2.3.1.168
   Dihydrolipoamide + Isobutyryl-CoA <=> CoA + S-(2-Methylpropionyl)-dihydrolipoamide  (cytosol)
   Genes: peg.1204

3. rxn07431, EC 1.2.4.4
   Lipoamide + 2-Methyl-1-hydroxypropyl-TPP <=> TPP + S-(2-Methylpropionyl)-dihydrolipoamide  (cytosol)
   Genes: peg.1205 and peg.1206 and peg.1205

4. rxn07430, EC 1.2.4.4
   TPP + H+ + 3-Methyl-2-oxobutanoate => CO2 + 2-Methyl-1-hydroxypropyl-TPP  (cytosol)
   Genes: peg.1205 and peg.1206 and peg.1205

5. 3-Hydroxy-2-methylpropanoate:NAD+ oxidoreductase, EC 1.1.1.31
   NAD + 3-Hydroxyisobutyrate <=> NADH + H+ + 3-Oxo-2-methylpropanoate  (cytosol)
   Genes: (peg.2165) or (peg.391)

Subsystem: Valine degradation